457421.0 (lanl/friendlyNets), a genome-scale metabolic model of Clostridiales bacterium 1_7_47FAA: subsystems with one or two reactions
The model file names no subsystems; reactions are grouped by the subsystem or pathway that their identifiers have in BiGG, VMH, KEGG or MetaCyc, so a group may be only a fragment of its pathway.

Biosynthesis of siderophore group nonribosomal peptides
1. Isochorismate pyruvate-hydrolase (rxn02177_c0), EC 3.3.2.1
   H2O + Isochorismate → Pyruvate + 2,3-Dihydroxy-2,3-dihydrobenzoate  (cytosol)
   Genes: EEQ56439.1

Benzoate degradation
1. (S)-3-Hydroxybutanoyl-CoA:NADP+ oxidoreductase (rxn01452_c0), EC 1.1.1.157
   NADP + (S)-3-Hydroxybutyryl-CoA ⇌ NADPH + Acetoacetyl-CoA + H+  (cytosol)
   Genes: EEQ60737.1
2. 4-Carboxymuconolactone carboxy-lyase (rxn02483_c0), EC 4.1.1.44
   4-Carboxymuconolactone + H+ → 3-oxoadipate-enol-lactone + CO2  (cytosol)
   Genes: EEQ57162.1

S-adenosyl-L-methionine cycle I
1. S-ribosylhomocysteine lyase (rxn05958_c0), EC 4.4.1.21
   S-Ribosylhomocysteine → Homocysteine + 4-5-dihydroxy-2-3-pentanedione  (cytosol)
   Genes: EEQ60850.1

(aminomethyl)phosphonate degradation
1. diphosphate phosphohydrolase (rxn00001_c0), EC 3.6.1.1
   H2O + PPi → 2 Phosphate + H+  (cytosol)
   Genes: EEQ58466.1

D-arabinose degradation II
1. D-arabinose aldose-ketose-isomerase (rxn01152_c0), EC 5.3.1.3
   D-Arabinose ⇌ D-Ribulose  (cytosol)
   Genes: EEQ59931.1

Taurine and hypotaurine metabolism
1. ATP:acetate phosphotransferase (rxn00225_c0), EC 2.7.2.1, 2.7.2.15
   ATP + Acetate ⇌ Acetylphosphate + ADP  (cytosol)
   Genes: EEQ62001.1 or EEQ61950.1
2. acetyl-CoA:phosphate acetyltransferase (rxn00173_c0), EC 2.3.1.8
   Phosphate + Acetyl-CoA ⇌ CoA + Acetylphosphate  (cytosol)
   Genes: EEQ57170.1 or EEQ61951.1

2-deoxy-D-glucose 6-phosphate degradation
1. 2-deoxy-D-gluconate 3-dehydrogenase (rxn02842_c0), EC 1.1.1.125
   2-Deoxy-D-gluconate + NAD ⇌ 3-Dehydro-2-deoxy-D-gluconate + NADH + H+  (cytosol)
   Genes: EEQ57626.1 or EEQ60843.1 or EEQ59349.1

Inositol phosphate metabolism
1. 1D-myo-Inositol 1-phosphate phosphohydrolase (rxn00881_c0), EC 3.1.3.25
   Inositol 1-phosphate + H2O → L-Inositol + Phosphate  (cytosol)
   Genes: EEQ60299.1
2. 1D-myo-Inositol 4-phosphate phosphohydrolase (rxn00882_c0), EC 3.1.3.25
   Inositol 4-phosphate + H2O → Phosphate + L-Inositol  (cytosol)
   Genes: EEQ60299.1

Steroid hormone biosynthesis
1. Estrone 3-sulfate sulfohydrolase (rxn02798_c0), EC 3.1.6.1, 3.1.6.2
   Estrone 3-sulfate + H2O ⇌ Sulfate + Estrone + H+  (cytosol)
   Genes: EEQ62397.1 or EEQ60632.1 or EEQ57750.1 or EEQ59295.1 or EEQ60117.1

Phosphonate and phosphinate metabolism
1. (2-Aminoethyl)phosphonate:pyruvate aminotransferase (rxn02900_c0), EC 2.6.1.37
   Ciliatine + Pyruvate ⇌ L-Alanine + Phosphonoacetaldehyde  (cytosol)
   Genes: EEQ60096.1
2. 2-Phosphonoacetaldehyde phosphonohydrolase (rxn00537_c0), EC 3.11.1.1
   Phosphonoacetaldehyde + H2O → Phosphate + H+ + Acetaldehyde  (cytosol)
   Genes: EEQ60097.1

L-lysine biosynthesis I
1. L-Aspartate-4-semialdehyde hydro-lyase (adding pyruvate and cyclizing) (rxn01644_c0), EC 4.2.1.52
   L-Aspartate4-semialdehyde + Pyruvate → Dihydrodipicolinate + 2 H2O + H+  (cytosol)
   Genes: EEQ59676.1 or EEQ57414.1 or EEQ61592.1 or EEQ58720.1 or EEQ58376.1

glycerol degradation I
1. glycerol transport in/out via diffusion reversible (rxn05581_c0)
   Glycerol [cytosol] ⇌ Glycerol [extracellular space]
   Genes: EEQ60216.1

citrate lyase activation
1. ATP:3'-dephospho-CoA 5-triphosphoribosyltransferase (rxn09320_c0), EC 2.4.2.52, 2.7.8.25
   ATP + Dephospho-CoA → 2'-(5''-triphosphoribosyl)-3'-dephospho-CoA + Adenine  (cytosol)
   Genes: EEQ58142.1

catechol degradation to beta-ketoadipate
1. 2,5-Dihydro-5-oxofuran-2-acetate lyase (decyclizing) (rxn02782_c0), EC 5.5.1.1
   Muconolactone ⇌ cis,cis-Muconate + H+  (cytosol)
   Genes: EEQ59700.1

Lipoic acid metabolism
1. ATP:lipoate adenylyltransferase (rxn07584_c0), EC 2.7.7.63
   Lipoate + ATP → Lipoyl-AMP + PPi  (cytosol)
   Genes: EEQ60586.1 or EEQ62297.1
2. ATP:lipoate adenylyltransferase (rxn15699_c0), EC 2.7.7.63
   (R)-Lipoic acid + ATP → PPi + Lipoyl-AMP  (cytosol)
   Genes: EEQ60586.1 or EEQ62297.1

superoxide radicals degradation
1. Superoxide:superoxide oxidoreductase (rxn00206_c0), EC 1.15.1.1
   O2 + H2O2 → 2 O2- + 2 H+  (cytosol)
   Genes: EEQ59773.1

choline-O-sulfate degradation
1. Choline sulfate sulfohydrolase (rxn00756_c0), EC 3.1.6.6
   Choline sulfate + H2O → Sulfate + H+ + Choline  (cytosol)
   Genes: EEQ60631.1 or EEQ60116.1

fructoselysine and psicoselysine degradation
1. rxn11510 (rxn11510_c0), EC 2.7.1.-, 2.7.1.218
   fructoselysine + ATP → Fructoselysine 6-phosphate + ADP  (cytosol)
   Genes: EEQ61143.1 or EEQ61146.1

rubber biosynthesis
1. Farnesyl diphosphate:Isopentenyl diphosphate farnesyl cistransferase (rxn03843_c0), EC 2.5.1.-
   Farnesyldiphosphate + Isopentenyldiphosphate → trans,trans,cis-Geranylgeranyl diphosphate + PPi + H+  (cytosol)
   Genes: EEQ56454.1 or EEQ62114.1

glycerol degradation V
1. Phosphoenolpyruvate:glycerone phosphotransferase (rxn00745_c0), EC 2.7.1.121
   Phosphoenolpyruvate + Glycerone ⇌ Pyruvate + Glycerone-phosphate  (cytosol)
   Genes: EEQ60222.1 or EEQ60222.1 or EEQ60222.1 or EEQ60221.1 or EEQ56635.1 or EEQ56648.1 or EEQ60252.1 or EEQ60222.1

D-Glutamine and D-glutamate metabolism
1. UDP-N-acetylmuramate:L-alanine ligase (ADP-forming) (rxn02286_c0), EC 6.3.2.8
   UDP-MurNAc + ATP + L-Alanine → UDP-N-acetylmuramoyl-L-alanine + ADP + Phosphate + H+  (cytosol)
   Genes: EEQ58400.1
2. UDP-N-acetylmuramoyl-L-alanine:D-glutamate ligase(ADP-forming) (rxn02008_c0), EC 6.3.2.9
   ATP + D-Glutamate + UDP-N-acetylmuramoyl-L-alanine → ADP + Phosphate + H+ + UDP-N-acetylmuramoyl-L-alanyl-D-glutamate  (cytosol)
   Genes: EEQ61340.1 or EEQ62292.1

Glutathione metabolism
1. L-cysteinylglycine dipeptidase (rxn00650_c0), EC 3.4.11.1, 3.4.11.2, 3.4.11.23
   H2O + Cys-Gly ⇌ Glycine + L-Cysteine  (cytosol)
   Genes: EEQ57271.1 or EEQ62201.1 or EEQ60756.1 or EEQ58510.1 or EEQ58013.1 or EEQ60756.1

heterolactic fermentation
1. rxn11040 (rxn11040_c0), EC 1.1.1.343, 1.1.1.44
   6-Phospho-D-gluconate + NAD → NADH + CO2 + D-Ribulose5-phosphate  (cytosol)
   Genes: EEQ61012.1

ATP biosynthesis
1. F(1)-ATPase (rxn08173_c0), EC 3.6.3.14, 7.1.2.2
   ADP [cytosol] + Phosphate [cytosol] + 4 H+ [extracellular space] ⇌ H2O [cytosol] + ATP [cytosol] + 3 H+ [cytosol]
   Genes: (EEQ61758.1 and EEQ61761.1 and EEQ61760.1 and EEQ61762.1 and EEQ61759.1) or EEQ61755.1 or EEQ61756.1
2. coupling factors (F0, F1 and CF1) (rxn10042_c0), EC 3.6.3.14, 7.1.2.2
   ADP [cytosol] + Phosphate [cytosol] + 4 H+ [extracellular space] → H2O [cytosol] + ATP [cytosol] + 3 H+ [cytosol]

Tyrosine metabolism
1. 4-fumarylacetoacetate fumarylhydrolase (rxn00993_c0), EC 3.7.1.2
   H+ + Fumarate + Acetoacetate ⇌ Fumarylacetoacetate + H2O  (cytosol)
   Genes: EEQ58721.1 or EEQ60858.1
2. L-tyrosine:pyruvate aminotransferase (rxn16114_c0), EC 2.6.1.58
   Pyruvate + L-Tyrosine → L-Alanine + p-hydroxyphenylpyruvate  (cytosol)

adenosylcobalamin biosynthesis II (aerobic)
1. S-adenosyl-L-methionine:uroporphyrinogen-III C-methyltransferase (rxn05005_c0), EC 2.1.1.107
   S-Adenosyl-L-methionine + UroporphyrinogenIII ⇌ Precorrin 1 + S-Adenosyl-homocysteine + H+  (cytosol)
   Genes: EEQ61916.1 or EEQ61914.1
2. S-adenosyl-L-methionine:precorrin-1 C-methyltransferase (rxn05006_c0), EC 2.1.1.107
   S-Adenosyl-L-methionine + Precorrin 1 ⇌ S-Adenosyl-homocysteine + Precorrin 2  (cytosol)
   Genes: EEQ61916.1 or EEQ61914.1

ophiobolin F biosynthesis
1. geranylgeranyl-diphosphate:isopentenyl-diphosphate transtransferase (rxn05287_c0), EC 2.5.1.81
   Geranylgeranyl diphosphate + Isopentenyldiphosphate → pendp + PPi + H+  (cytosol)
   Genes: EEQ60226.1

Sulfur metabolism
1. adenosine 3',5'-bisphosphate,sulfite:oxidized-thioredoxin oxidoreductase (3'-phosphoadenosine-5'-phosphosulfate -forming) (rxn05239_c0), EC 1.8.4.8
   3-phosphoadenylylsulfate + trdrd → Adenosine 3-5-bisphosphate + H+ + Sulfite + trdox  (cytosol)
   Genes: EEQ56843.1 or EEQ58604.1
2. hydrogen-sulfide:NADP+ oxidoreductase (rxn00623_c0), EC 1.8.1.2, 1.8.2.2
   3 NADPH + 3 H+ + Sulfite → 3 H2O + 3 NADP + H2S  (cytosol)

phenylmercury acetate degradation
1. Hg:NADP+ oxidoreductase (rxn02021_c0), EC 1.16.1.1
   Hg + NADP ⇌ NADPH + H+ + Hg2+  (cytosol)
   Genes: EEQ56613.1

aerobic respiration I (cytochrome c)
1. fumarate reductase complex (i.e. FRD, involved in anaerobic respiration, repressed in aerobic respiration) (rxn09272_c0), EC 1.3.5.1, 1.3.99.1
   Succinate + Ubiquinone-8 ⇌ Fumarate + Ubiquinol-8  (cytosol)
   Genes: EEQ58505.1 or EEQ58506.1

Selenocompound metabolism
1. ATP:selenide, water phosphotransferase (rxn02569_c0), EC 2.7.9.3
   Selenide + H2O + ATP → Selenophosphate + Phosphate + AMP + 2 H+  (cytosol)
   Genes: EEQ56846.1 or EEQ57402.1

long-chain fatty acid activation
1. acyl-coenzyme A ligase (rxn09449_c0), EC 6.2.1.3
   ocdca + ATP + CoA → strcoa + PPi + AMP + H+  (cytosol)
   Genes: EEQ59162.1 or EEQ62424.1 or EEQ60798.1 or EEQ60283.1 or EEQ58445.1 or EEQ62131.1
2. acyl-coenzyme A ligase (rxn05736_c0), EC 6.2.1.3
   Myristic acid + ATP + CoA → PPi + AMP + H+ + Myristoyl-CoA  (cytosol)
   Genes: EEQ59162.1 or EEQ62424.1 or EEQ60798.1 or EEQ60283.1 or EEQ58445.1 or EEQ62131.1

Carbon fixation pathways in prokaryotes
1. Succinate:(acceptor) oxidoreductase (rxn00288_c0), EC 1.3.99.1
   Fumarate + FADH2 → FAD + Succinate + H+  (cytosol)
   Genes: EEQ58505.1

Caprolactam degradation
1. epsilon-Caprolactone lactonohydrolase (rxn02663_c0), EC 3.1.1.-, 3.1.1.17
   2-Oxepanone + H2O ⇌ 6-Hydroxyhexanoate + H+  (cytosol)
   Genes: EEQ59938.1

arsenic detoxification (mammals)
1. arsenite transporter via uniport (rxn05507_c0)
   Arsenite [cytosol] ⇌ Arsenite [extracellular space]
   Genes: EEQ60679.1 or EEQ56586.1 or EEQ60492.1

Aminobenzoate degradation
1. 4-Nitrophenyl phosphate phosphohydrolase (rxn02166_c0), EC 3.1.3.1, 3.1.3.2, 3.1.3.41
   4-Nitrophenyl phosphate + H2O → PNP + Phosphate  (cytosol)
   Genes: EEQ58738.1

9-decynoate biosynthesis
1. acyl-[acyl-carrier-protein] synthetase  (n-C10:0) (rxn08021_c0), EC 6.2.1.20
   Decanoate + ATP + ACP → PPi + AMP + H+ + Decanoyl-ACP  (cytosol)
   Genes: EEQ62335.1 or EEQ61934.1 or EEQ58446.1

sedoheptulose bisphosphate bypass
1. ATP:Sedoheptulose 7-phosphate 1-phosphotransferase (rxn01343_c0), EC 2.7.1.11
   ATP + Sedoheptulose7-phosphate → ADP + H+ + Sedoheptulose 1,7-bisphosphate  (cytosol)
   Genes: EEQ62274.1 or EEQ56646.1 or EEQ57628.1 or EEQ61504.1

pentose phosphate pathway (oxidative branch) I
1. D-glucose-6-phosphate:NADP+ 1-oxidoreductase (rxn00604_c0), EC 1.1.1.363, 1.1.1.49
   NADP + D-glucose-6-phosphate ⇌ NADPH + H+ + 6-phospho-D-glucono-1-5-lactone  (cytosol)
   Genes: EEQ61011.1

thiamine diphosphate biosynthesis I (E. coli)
1. thiamin phosphate synthase (rxn23043_c0), EC 2.5.1.3
   (2R,5Z)-4-methyl-5-[2-(phosphonatooxy)ethylidene]-2,5-dihydro-1,3-thiazole-2-carboxylate + 2 H+ + 4-Amino-2-methyl-5-diphosphomethylpyrimidine → CO2 + PPi + Thiamine phosphate  (cytosol)
   Genes: EEQ58898.1

thiazole biosynthesis II (aerobic bacteria)
1. ATP:[ThiS] adenylyltransferase (rxn25839_c0), EC 2.7.7.73, 2.7.7.M15
   Adenylated-ThiS-Proteins + PPi → ATP + C-terminal Gly-Gly residue  (cytosol)
   Genes: EEQ59795.1
2. thiazole synthase (rxn27289_c0), EC 2.8.1.10
   C-terminal Gly-Gly residue + 2 H2O + H+ + (2R,5Z)-4-methyl-5-[2-(phosphonatooxy)ethylidene]-2,5-dihydro-1,3-thiazole-2-carboxylate → Iminoglycine + C-terminal Gly-NH-CH(2)-C(O)SH residue + 1-deoxy-D-xylulose5-phosphate  (cytosol)
   Genes: EEQ59794.1

cytidylyl molybdenum cofactor biosynthesis
1. molybdenum cofactor cytidylyltransferase (rxn26361_c0), EC 2.7.7.76
   CTP + Mo-molybdopterin ⇌ MCD + PPi  (cytosol)
   Genes: EEQ59963.1

prenylated FMNH2 biosynthesis
1. rxn46694_c0, EC 2.5.1.129
   FMNH2 + DMAP ⇌ 3,3,4,5-tetramethyl-7-[(2S,3S,4R)-2,3,4-trihydroxy-5-(phosphonatooxy)pentyl]-2,3-dihydro-1H,7H-naphtho[1,8-fg]pteridine-9,11(8H,10H)-dione + Phosphate  (cytosol)
   Genes: EEQ59416.1

thiazole biosynthesis I (facultative anaerobic bacteria)
1. rxn42709_c0, EC 4.1.99.19
   NADPH + S-Adenosyl-L-methionine + L-Tyrosine ⇌ p-Cresol + NADP + L-Methionine + 5'-Deoxyadenosine + Iminoglycine  (cytosol)
   Genes: EEQ59793.1

reductive acetyl coenzyme A pathway I (homoacetogenic bacteria)
1. rxn40505_c0, EC 1.2.7.4
   2 Oxidized-ferredoxins + H2O + CO ⇌ 2 Reduced-ferredoxins + CO2 + 3 H+  (cytosol)
   Genes: EEQ57245.1

pyruvate fermentation to acetate and lactate I
1. pyruvate:NAD+ 2-oxidoreductase (CoA-acetylating) (rxn00154_c0), EC 1.2.1.-, 1.2.1.M10, 1.2.4.1
   NAD + CoA + Pyruvate → NADH + CO2 + Acetyl-CoA  (cytosol)
   Genes: EEQ62298.1 or EEQ59236.1 or EEQ60587.1

S-methyl-5'-thioadenosine degradation III
1. S-methyl-5'-thioadenosine amidohydrolase (rxn16503_c0), EC 3.5.4.31
   H2O + H+ + 5-Methylthioadenosine → 5'-Deoxy-5'-methylthioinosine + NH3  (cytosol)
   Genes: EEQ58772.1 or EEQ58003.1 or EEQ61024.1 or EEQ61767.1 or EEQ61222.1 or EEQ59037.1 or EEQ58772.1 or EEQ58003.1 or EEQ61024.1

methylerythritol phosphate pathway I
1. rxn43581_c0, EC 1.17.7.3
   1-Hydroxy-2-methyl-2-butenyl 4-diphosphate + Oxidized-flavodoxins + H2O ⇌ Reduced-flavodoxins + 2 H+ + 2-C-methyl-D-erythritol2-4-cyclodiphosphate  (cytosol)
   Genes: EEQ56450.1

4-hydroxyphenylacetate degradation
1. 4 HPA 3-hydroxylase (rxn24966_c0), EC 1.14.14.9
   4-Hydroxyphenylacetate + O2 + FADH2 → Homoprotocatechuate + H2O + FAD  (cytosol)
   Genes: EEQ60926.1 or EEQ60925.1

UDP-N-acetyl-beta-L-fucosamine biosynthesis
1. UDP-2-acetamido-2,6-dideoxy-beta-L-talose 2-epimerase (rxn40418_c0), EC 5.1.3.28
   UDP-2-acetamido-2,6-dideoxy-beta-L-talose ⇌ UDP-2-acetamido-2,6-dideoxy-L-galactose(2-)  (cytosol)
   Genes: EEQ58052.1

superpathway of fucose and rhamnose degradation
1. RXN0-5298 (rxn26305_c0), EC 5.1.3.-, 5.1.3.29
   6-deoxy-alpha-L-galactopyranose ⇌ 6-deoxy-beta-L-galactopyranose  (cytosol)
   Genes: EEQ59934.1

glycogen degradation I
1. maltodextrin phosphorylase (rxn26127_c0), EC 2.4.1.1
   Phosphate + Maltotetraose → Glucose-1-phosphate + Amylotriose  (cytosol)
   Genes: EEQ58474.1 or EEQ56797.1

L-lysine degradation VII
1. RXN-8243 (rxn24718_c0)
   H2O2 + 2-Oxo-6-aminocaproate → 5-Aminopentanoate + H2O + CO2  (cytosol)

superpathway of chorismate metabolism
1. 1,4-dihydroxy-2-naphthoate octaprenyltransferase (rxn08333_c0), EC 2.5.1.74
   1-4-Dihydroxy-2-naphthoate + Farnesylfarnesylgeraniol → CO2 + PPi + 2-Demethylmenaquinol 8  (cytosol)
2. 5-demethylubiquinone-8 methyltransferase (rxn40674_c0), EC 2.1.1.64
   S-Adenosyl-L-methionine + 2-Octaprenyl-3-methyl-5-hydroxy-6-methoxy-1,4-benzoquinone → S-Adenosyl-homocysteine + H+ + Ubiquinol-8  (cytosol)

poly(ribitol phosphate) wall teichoic acid biosynthesis I (B. subtilis)
1. UDP-N-acetyl-D-mannosamine:N-acetyl-beta-D-glucosaminyldiphosphoundecaprenol beta-1,4-N-acetylmannosaminyltransferase (rxn03852_c0), EC 2.4.1.187
   UDP-N-acetyl-D-mannosamine + Undecaprenyl diphospho N-acetyl-glucosamine → N-Acetyl-beta-D-mannosaminyl-1,4-N-acetyl-D- glucosaminyldiphosphoundecaprenol + UDP  (cytosol)

enterobacterial common antigen biosynthesis
1. UDP-N-acetyl-D-glucosamine:undecaprenyl-phosphate N-acetyl-D-glucosamine phosphotransferase (rxn08040_c0), EC 2.7.8.33
   UDP-N-acetylglucosamine + Undecaprenylphosphate → UMP + Undecaprenyl diphospho N-acetyl-glucosamine  (cytosol)

Synthesis and degradation of ketone bodies
1. (S)-3-hydroxy-3-methylglutaryl-CoA acetoacetate-lyase (acetyl-CoA-forming) (rxn00991_c0), EC 4.1.3.4
   Acetyl-CoA + Acetoacetate → HMG-CoA  (cytosol)

trehalose biosynthesis I
1. UDPglucose:D-glucose-6-phosphate 1-alpha-D-glucosyltransferase (rxn00605_c0), EC 2.4.1.15
   UDP + Trehalose 6-phosphate → UDP-glucose + D-glucose-6-phosphate  (cytosol)

pyridoxal 5'-phosphate biosynthesis II
1. pyridoxal 5'-phosphate synthase (glutamine hydrolyzing) (rxn21635_c0), EC 4.3.3.6
   L-Glutamine + ribose-5-phosphate + Glyceraldehyde3-phosphate → 3 H2O + Phosphate + Pyridoxal phosphate + L-Glutamate + H+  (cytosol)

assimilatory sulfate reduction II
1. SULFITE-REDUCTASE-FERREDOXIN-RXN (rxn27266_c0), EC 1.8.7.1
   3 H2O + H2S + 6 Oxidized-ferredoxins → 6 H+ + Sulfite + 6 Reduced-ferredoxins  (cytosol)